One subsystem of GCA_001729785.1 (dienerlab/2026_strain_course), a genome-scale metabolic model of an organism or community that the file does not name: 10 reactions and 8 genes.

1. 5-Methyltetrahydrofolate:L-homocysteine S-methyltransferase, EC 2.1.1.13
   Homocysteine + 5-Methyltetrahydrofolate => L-Methionine + Tetrahydrofolate  (cytosol)
   Genes: CP017183_1_265

2. Formate:tetrahydrofolate ligase (ADP-forming), EC 6.3.4.3
   ATP + Formate + Tetrahydrofolate => Phosphate + ADP + 10-Formyltetrahydrofolate  (cytosol)

3. 10-Formyltetrahydrofolate amidohydrolase, EC 3.5.1.10
   H2O + 10-Formyltetrahydrofolate => H+ + Formate + Tetrahydrofolate  (cytosol)
   Genes: CP017183_1_2431

4. 5,10-Methylenetetrahydrofolate:glycine hydroxymethyltransferase, EC 2.1.2.1
   H2O + Glycine + 5-10-Methylenetetrahydrofolate <=> L-Serine + Tetrahydrofolate  (cytosol)
   Genes: CP017183_1_3153

5. 5,10-methylenetetrahydromethanopterin:glycine hydroxymethyltransferase, EC 2.1.2.1
   L-Serine + H4MPT => H2O + Glycine + 5,10-Methylenetetrahydromethanopterin  (cytosol)
   Genes: CP017183_1_3153 Closed in the default model.

6. glycine synthase, EC 1.4.4.2
   NAD + Glycine + Tetrahydrofolate => CO2 + NH3 + NADH + 5-10-Methylenetetrahydrofolate  (cytosol)
   Genes: CP017183_1_3546 or CP017183_1_3536

7. 5,10-methylenetetrahydrofolate:NADP+ oxidoreductase, EC 1.5.1.5
   NADP + 5-10-Methylenetetrahydrofolate <=> NADPH + 5-10-Methenyltetrahydrofolate  (cytosol)
   Genes: CP017183_1_1032

8. 5,10-Methenyltetrahydrofolate 5-hydrolase(decyclizing), EC 3.5.4.9
   H2O + 5-10-Methenyltetrahydrofolate <=> H+ + 10-Formyltetrahydrofolate  (cytosol)
   Genes: CP017183_1_1032

9. 5-Formyltetrahydrofolate cyclo-ligase (ADP-forming), EC 6.3.3.2
   ATP + 5-Formyltetrahydrofolate => Phosphate + ADP + 5-10-Methenyltetrahydrofolate  (cytosol)
   Genes: CP017183_1_3554

10. 5-methyltetrahydropteroyltri-L-glutamate:L-selenohomocysteine Se-methyltransferase, EC 2.1.1.13
   5-Methyltetrahydropteroyltri-L-glutamate + Selenohomocysteine <=> Tetrahydropteroyltri-L-glutamate + Selenomethionine  (cytosol)
   Genes: CP017183_1_197 or CP017183_1_265

Genes: CP017183_1_2431, CP017183_1_3153, CP017183_1_265, CP017183_1_1032, CP017183_1_3546, CP017183_1_3536, CP017183_1_3554, CP017183_1_197

Subsystem: folate transformations I